Oxidative Phosphorylation in Mycobacterium tuberculosis H37Rv
Subsystem of sMtb_BiGG_Identifiers (Braden-Griebel/mycogeneexplorer), a genome-scale metabolic model of Mycobacterium tuberculosis H37Rv. It holds 6 reactions and 23 genes.
The model file names no subsystems; reactions are grouped by the subsystem or pathway that their identifiers have in BiGG, VMH, KEGG or MetaCyc, so a group may be only a fragment of its pathway.

1. Nitrate reductase (Ubiquinol-8) (NO3R1)
   Nitrate + Ubiquinol (n=7) => H2O + Nitrite + Ubiquinone (n=7)  (cytosol)
   Genes: (narG [Rv1161] and narH [Rv1162] and narI [Rv1164] and narJ [Rv1163]) or narX [Rv1736c]

2. cytochrome oxidase bd (ubiquinol-8: 2 protons) (CYTBD)
   Oxygen + 2 Ubiquinol (n=7) => 2 H2O + 2 Ubiquinone (n=7)  (cytosol)
   Genes: (cydB [Rv1622c] and cydC [Rv1620c]) or (cydB [Rv1622c] and cydD [Rv1621c])

3. ATP synthase (four protons for one ATP) (ATPS4r), EC 3.6.3.14
   ADP [cytosol] + 3 H+ [extracellular space] + Orthophosphate [cytosol] => ATP [cytosol] + H2O [cytosol] + 3 H+ [cytosol]
   Genes: atpA [Rv1308] and atpB [Rv1304] and atpC [Rv1311] and atpD [Rv1310] and atpE [Rv1305] and atpF [Rv1306] and atpG [Rv1309] and atpH [Rv1307]

4. thioredoxin reductase (NADPH) (TRDR), EC 1.6.4.5, 1.8.1.9
   H+ + NADPH + Thioredoxin disulfide => NADP+ + Thioredoxin  (cytosol)
   Genes: trxB2 [Rv3913]

5. NADH dehydrogenase (ubiquinone-8 ) (NADH5)
   H+ + NADH + Ubiquinone (n=7) => NAD+ + Ubiquinol (n=7)  (cytosol)
   Genes: ndhA [Rv0392c] or ndh [Rv1854c]

6. NAD transhydrogenase (NADTRHD), EC 1.6.1.1, 1.6.1.2, 1.6.1.3
   NAD+ + NADPH <=> NADH + NADP+  (cytosol)
   Genes: sthA [Rv2713] or (pntAa [Rv0155] and pntAb [Rv0156] and pntB [Rv0157])